finalModels (diCenzo-GC/S_meliloti_pSymA_swapping): Glyoxylate and dicarboxylate metabolism
Organism: an organism or community that the file does not name
19 reactions and 49 genes.
The model file names no subsystems; reactions are grouped by the subsystem or pathway that their identifiers have in BiGG, VMH, KEGG or MetaCyc, so a group may be only a fragment of its pathway.

1. hydrogen-peroxide:hydrogen-peroxide oxidoreductase, EC 1.11.1.21, 1.11.1.6
   2 H2O2 => 2 H2O + O2  (cytosol)
   Genes: (Annotated_BL225C.CDS.13366 or Annotated_BL225C.CDS.10912 or smc00819) or (((smb20007) or smc00819))

2. 4-Hydroxy-2-oxoglutarate glyoxylate-lyase, EC 4.1.3.16, 4.1.3.42
   4-Hydroxy-2-oxoglutarate <=> Glyoxalate + Pyruvate  (cytosol)
   Genes: (smc02043 or smc03153) or ((smc02043 or smc03153))

3. Glyoxylate carboxy-lyase (dimerizing), EC 4.1.1.47
   H+ + 2 Glyoxalate => CO2 + Tartronate semialdehyde  (cytosol)
   Genes: Annotated_BL225C.CDS.13546 or ((smb20681))

4. Hydroxypyruvate ketol-isomerase, EC 5.3.1.22
   Hydroxypyruvate <=> Tartronate semialdehyde  (cytosol)
   Genes: (Annotated_BL225C.CDS.13558 or Annotated_BL225C.CDS.13547) or (((smb20669) or (smb20680)))

5. Glycerate NAD oxidoreductase, EC 1.1.1.60
   NAD + Glycerate <=> NADH + H+ + Tartronate semialdehyde  (cytosol)
   Genes: (smc00133 or smc00274 or Annotated_BL225C.CDS.13559 or Annotated_BL225C.CDS.13548) or ((smc00133 or smc00274 or (smb20668) or (smb20679)))

6. Glycerate NADP oxidoreductase, EC 1.1.1.60
   NADP + Glycerate <=> NADPH + H+ + Tartronate semialdehyde  (cytosol)
   Genes: (smc00133 or smc00274 or Annotated_BL225C.CDS.13559 or Annotated_BL225C.CDS.13548) or ((smc00133 or smc00274 or (smb20668) or (smb20679)))

7. Glycolate:NADP+ oxidoreductase, EC 1.1.1.26, 1.1.1.79
   NADP + Glycolate <=> NADPH + H+ + Glyoxalate  (cytosol)
   Genes: (smc02849 and (smc00340 or smc02849 or smc01943 or Annotated_BL225C.CDS.12864)) or ((smc02849 and (smc00340 or smc02849 or smc01943 or (smb20535))))

8. Isocitrate glyoxylate-lyase, EC 4.1.3.1
   Isocitrate <=> Glyoxalate + Succinate  (cytosol)
   Genes: smc00768 or (smc00768)

9. Glycolate:NAD+ oxidoreductase, EC 1.1.1.26, 1.1.1.29, 1.1.99.14
   NAD + Glycolate <=> NADH + H+ + Glyoxalate  (cytosol)
   Genes: (smc02849 and (smc00340 or smc02849 or smc01943 or Annotated_BL225C.CDS.12864)) or ((smc02849 and (smc00340 or smc02849 or smc01943 or (smb20535))))

10. 10-Formyltetrahydrofolate amidohydrolase, EC 3.5.1.10
   H2O + 10-Formyltetrahydrofolate => Tetrahydrofolate + H+ + Formate  (cytosol)
   Genes: (smc03205 or smc04154) or ((smc03205 or smc04154) or (Annotated_BL225C.CDS.11399))

11. Formate:NAD+ oxidoreductase, EC 1.17.1.9, 1.2.1.2
   NAD + Formate => NADH + CO2  (cytosol)
   Genes: ((smc02524 and smc02525 and smc04444 and smc03085 and smc03086) or (Annotated_BL225C.CDS.10927 and Annotated_BL225C.CDS.10928 and Annotated_BL225C.CDS.10929 and Annotated_BL225C.CDS.10930)) or (((smc02524 and smc02525 and smc04444 and smc03085 and smc03086)) or ((Annotated_BL225C.CDS.10926) or (Annotated_BL225C.CDS.7063)))

12. Formate:NAD+ oxidoreductase, EC 1.17.1.9, 1.2.1.2
   NAD + Formate => NADH + CO2  (cytosol)
   Genes: ((smc00609 or Annotated_BL225C.CDS.10929 or Annotated_BL225C.CDS.11203 or smc03085) or (((smc02524 and smc02525 and smc04444 and smc03085 and smc03086)) or ((Annotated_BL225C.CDS.10926) or (Annotated_BL225C.CDS.7063)))) or (((smc02524 and smc02525 and smc04444 and smc03085 and smc03086)) or ((Annotated_BL225C.CDS.10926) or (Annotated_BL225C.CDS.7063)))

13. glycolaldehyde:NAD+ oxidoreductase, EC 1.2.1.21
   NAD + H2O + Glycolaldehyde => NADH + 2 H+ + Glycolate  (cytosol)
   Genes: unknown gene

14. (S)-2-Hydroxy-acid:oxygen 2-oxidoreductase, EC 1.1.3.15
   O2 + Glycolate => H2O2 + Glyoxalate  (cytosol)
   Genes: (smc00832 and smc00833 and smc00926) or ((smc00832 and smc00833 and smc00926))

15. 2-Phosphoglycolate phosphohydrolase, EC 3.1.3.18
   H2O + 2-Phosphoglycolate => H+ + Phosphate + Glycolate  (cytosol)
   Genes: (smc00079 or smc00151) or ((smc00079 or smc00151))

16. 3 Hydroxybutanoyl CoA NADP oxidoreductase, EC 1.1.1.36
   NADP + (R)-3-Hydroxybutanoyl-CoA <=> NADPH + H+ + Acetoacetyl-CoA  (cytosol)
   Genes: smc03878 or (smc03878)

17. meso-Tartaric acid:NAD+ oxidoreductase, EC 1.1.1.93
   NAD + meso-Tartrate <=> NADH + H+ + Oxaloglycolate  (cytosol)
   Genes: Annotated_BL225C.CDS.10619 and Annotated_BL225C.CDS.10619

18. tartrate dehydrogenase, EC 1.1.1.93
   NAD + Tartrate <=> NADH + H+ + Oxaloglycolate  (cytosol)
   Genes: Annotated_BL225C.CDS.10619 and Annotated_BL225C.CDS.10619

19. (3R)-3-Hydroxybutanoyl-CoA hydro-lyase, EC 4.2.1.55
   (R)-3-Hydroxybutanoyl-CoA <=> H2O + Crotonyl-CoA  (cytosol)
   Genes: (Annotated_BL225C.CDS.11785 or smc04398) or ((smc04398))

Genes: Annotated_BL225C.CDS.13366, Annotated_BL225C.CDS.10912, smc00819, smb20007, Annotated_BL225C.CDS.13546, smb20681, smc02849, smc00340, smc01943, Annotated_BL225C.CDS.12864, smb20535, smc02043, smc03153, smc00832, smc00833, smc00926, smc00768, smc02524, smc02525, smc04444, smc03085, smc03086, Annotated_BL225C.CDS.10927, Annotated_BL225C.CDS.10928, Annotated_BL225C.CDS.10929, Annotated_BL225C.CDS.10930, Annotated_BL225C.CDS.10926, Annotated_BL225C.CDS.7063, smc00609, Annotated_BL225C.CDS.11203, smc03205, smc04154, Annotated_BL225C.CDS.11399, smc00079, smc00151, Annotated_BL225C.CDS.13558, Annotated_BL225C.CDS.13547, smb20669, smb20680, smc00133, smc00274, Annotated_BL225C.CDS.13559, Annotated_BL225C.CDS.13548, smb20668, smb20679, smc03878, Annotated_BL225C.CDS.10619, Annotated_BL225C.CDS.11785, smc04398